Fructose and mannose metabolism in Gardnerella vaginalis
Subsystem of 2702.511 (emmamglass/bacterialvaginosis_interactions), a genome-scale metabolic model of Gardnerella vaginalis. It holds 6 reactions and 6 genes.
The model file names no subsystems; reactions are grouped by the subsystem or pathway that their identifiers have in BiGG, VMH, KEGG or MetaCyc, so a group may be only a fragment of its pathway.
Gene identifiers with a prefix, such as gvg:HMPREF0421_20695, appear to be sequence matches in KEGG and can belong to other species.

1. L-Fuconate hydro-lyase, EC 4.2.1.68
   L-Fuconate -> 2-Dehydro-3-deoxy-L-fuconate + H2O  (cytosol)
   Genes: gvg:HMPREF0421_20695

2. D-Mannose 6-phosphate 1,6-phosphomutase, EC 5.4.2.8
   D-Mannose1-phosphate <-> D-mannose-6-phosphate  (cytosol)
   Genes: myl:C3E77_03450

3. L-Fuculose-1-Phosphate Lactaldehyde-Lyase, EC 4.1.2.17
   L-Fuculose1-phosphate <-> Glycerone-phosphate + L-Lactaldehyde  (cytosol)
   Genes: rpne:NCTC8284_00979

4. D-Fructose 1-phosphate D-glyceraldehyde-3-phosphate-lyase, EC 4.1.2.13
   D-fructose-1-phosphate <-> D-Glyceraldehyde + Glycerone-phosphate  (cytosol)
   Genes: gvg:HMPREF0421_20056

5. ATP:D-fructose 6-phosphotransferase, EC 2.7.1.1, 2.7.1.4
   ATP + D-Fructose <-> ADP + H+ + 6-O-phosphonato-beta-D-fructofuranose  (cytosol)
   Genes: gvh:HMPREF9231_0350

6. L-fucose:NAD+ 1-oxidoreductase, EC 1.1.1.122
   L-Fucose + NAD <-> L-Fucono-1,5-lactone + NADH + H+  (cytosol)
   Genes: gvg:HMPREF0421_20694

Genes: gvg:HMPREF0421_20695, myl:C3E77_03450, rpne:NCTC8284_00979, gvg:HMPREF0421_20056, gvh:HMPREF9231_0350, gvg:HMPREF0421_20694